Cardiolipin Biosynthesis CL(14:1(9Z)/16:1(9Z)/18:1(9Z)/20:1(13Z)) (SMP0010386, PW011244)

Organism: Saccharomyces cerevisiae
Category: Metabolic

Summary:
The biosynthesis of cardiolipin (CL) begins in the endoplasmic reticulum. Glycerone phosphate interacts with an NADPH resulting in the release of NADP and glycerol 3-phosphate. Glycerol 3-phosphate reacts with glycerol-3-phosphate O-acyltransferase resulting in the release of 1-acyl-sn-glycerol 3-phosphate (lysophosphatidic acid or LysoPA). The resulting compound reacts with an acyl-CoA via lysophosphatidate acyltransferase, resulting in the release of a phosphatidic acid (PA or 1,2-diacyl-sn-glycerol 3-phosphate). Phosphatidic acid is transported to the mitochondrial outer membrane. Once in, it gets transported into the mitochondrial inner membrane. The phosphatidic acid reacts with cytidine triphosphate through a phosphatidate cytidyltransferase resulting in the release of a CDP-diacylglycerol (CDP-DG). The resulting compound reacts with a glycerol 3-phosphate through a CDP-diacylglycerol-glycerol-3-phosphate 3-phosphatidyltransferase resulting in the release of cytidine monophosphate and phosphatidylglycerophosphate (PGP). PGP reacts with phosphatidylglycerophosphatase GEP4 resulting in the release of phosphatidylglycerol (PG). PG reacts with a CDP-DG through a cardiolipin synthase resulting in the release of CL and cytidine monophosphate. Cardiolipin remodelling begins with the removal of an acyl chain to form 1-monolysocardiolipin (1-MLCL) via the lipase Cld1p. This is followed by the enzyme Taz1p transferring an acyl chain from a phospholipid (e.g. phosphatidylcholine) to reform cardiolipin.

Reactions:
1. Hydrogen Ion + Glycerone phosphate + NADPH => NADP + Glycerol 3-phosphate
2. (2E)-Hexadecenoyl-CoA + Glycerol 3-phosphate => Coenzyme A + 1-palmitoylglycerol 3-phosphate; enzyme: Glycerol-3-phosphate O-acyltransferase (GPT2, SCT1)
3. Palmityl-CoA + 1-palmitoylglycerol 3-phosphate => Coenzyme A + PA(14:1(9Z)/16:1(9Z)); enzyme: oleoyl-CoA: lysophosphatidate acyltransferase (LOA1, ALE1, TGL4, SLC1, TGL5)
4. Transport: PA(14:1(9Z)/16:1(9Z)) [Mitochondrial Outer Membrane] => PA(14:1(9Z)/16:1(9Z)) [Inner Membrane]; transporter: Ups1/Mdm35p heterodimer (UPS1, MDM35)
5. Transport: PA(14:1(9Z)/16:1(9Z)) [Endoplasmic Reticulum] => PA(14:1(9Z)/16:1(9Z)) [Mitochondrial Outer Membrane]; transporter: ERMES COMPLEX (MMM1, MDM12, MDM10, MDM34)
6. PA(14:1(9Z)/16:1(9Z)) + Cytidine triphosphate + Hydrogen Ion => CDP-DG(14:1(9Z)/16:1(9Z)) + Pyrophosphate; enzyme: Phosphatidate cytidylyltransferase (CDS1, TAM41); EC 2.7.7.41
7. CDP-DG(14:1(9Z)/16:1(9Z)) + Glycerol 3-phosphate => PGP(14:1(9Z)/16:1(9Z)) + Cytidine monophosphate + Hydrogen Ion; enzyme: CDP-diacylglycerol--glycerol-3-phosphate 3-phosphatidyltransferase (PGS1); EC 2.7.8.5
8. PGP(14:1(9Z)/16:1(9Z)) + Water => PG(14:1(9Z)/16:1(9Z)) + Phosphate; enzyme: Phosphatidylglycerophosphatase GEP4, mitochondrial (GEP4); EC 3.1.3.27
9. PG(14:1(9Z)/16:1(9Z)) + CDP-DG(18:1(9Z)/20:1(13Z)) => Cytidine monophosphate + CL(14:1(9Z)/16:1(9Z)/18:1(9Z)/20:1(13Z)) + Hydrogen Ion; enzyme: Cardiolipin synthase (CMP-forming) (CRD1); EC 2.7.8.41
10. CL(14:1(9Z)/16:1(9Z)/18:1(9Z)/20:1(13Z)) => CL(14:1(9Z)/16:1(9Z)/18:1(9Z)/20:1(13Z)) (the change is not specified)
11. CL(14:1(9Z)/16:1(9Z)/18:1(9Z)/20:1(13Z)) => 1-MLCL(0:0/16:0/16:0/16:0); enzyme: lipase Cldp1 (CENPK1137D_3078)
12. 1-MLCL(0:0/16:0/16:0/16:0) => 2-MLCL(16:0/16:0/16:0/0:0)
13. 2-MLCL(16:0/16:0/16:0/0:0) => 2-MLCL(16:0/16:0/16:0/0:0) (the change is not specified)
14. 2-MLCL(16:0/16:0/16:0/0:0) => CL(14:1(9Z)/16:1(9Z)/18:1(9Z)/20:1(13Z)); enzyme: transacylase Taz1p (CENPK1137D_1833)

Proteins:
Glycerol-3-phosphate O-acyltransferase 2 (GPT2, P36148); Glycerol-3-phosphate O-acyltransferase 1 (SCT1, P32784); acyl-CoA:lyso-phospholipid acyltransferase (ALE1, Q08548); Probable 1-acyl-sn-glycerol-3-phosphate acyltransferase (SLC1, P33333); Lipase 4 (TGL4, P36165); Lysophosphatidic acid:oleoyl-CoA acyltransferase 1 (LOA1, Q06508); Lipase 5 (TGL5, Q12043); CDP-diacylglycerol--glycerol-3-phosphate 3-phosphatidyltransferase (PGS1, P25578); Phosphatidate cytidylyltransferase, mitochondrial (TAM41, P53230); Phosphatidylglycerophosphatase GEP4, mitochondrial (GEP4, P38812); Protein UPS1, mitochondrial (UPS1, Q05776); Mitochondrial distribution and morphology protein 34 (MDM34, P53083); Phosphatidate cytidylyltransferase (CDS1, P38221); Mitochondrial distribution and morphology protein 35 (MDM35, O60200); Maintenance of mitochondrial morphology protein 1 (MMM1, P41800); Mitochondrial distribution and morphology protein 10 (MDM10, P18409); Mitochondrial distribution and morphology protein 12 (MDM12, Q92328); Cardiolipin synthase (CMP-forming) (CRD1, Q07560); lipase Cldp1 (CENPK1137D_3078, N1P9W4); transacylase Taz1p (CENPK1137D_1833, N1NWI7)

Metabolites:
(2E)-Hexadecenoyl-CoA; 1-MLCL(0:0/16:0/16:0/16:0); 1-palmitoylglycerol 3-phosphate; 2-MLCL(16:0/16:0/16:0/0:0); CDP-DG(14:1(9Z)/16:1(9Z)); CDP-DG(18:1(9Z)/20:1(13Z)); CL(14:1(9Z)/16:1(9Z)/18:1(9Z)/20:1(13Z)); Coenzyme A; Cytidine monophosphate; Cytidine triphosphate; Glycerol 3-phosphate; Glycerone phosphate; Hydrogen Ion; NADP; NADPH; PA(14:1(9Z)/16:1(9Z)); PG(14:1(9Z)/16:1(9Z)); PGP(14:1(9Z)/16:1(9Z)); Palmityl-CoA; Phosphate; Pyrophosphate; Water